One subsystem of Model Exported from COBRA Toolbox (BioSystemsUM/merlinv4_paper), a genome-scale metabolic model of Toxoplasma gondii ME49: 5 reactions and 7 genes.

1. acetaldehyde:NAD+ oxidoreductase (CoA-acetylating)
   NAD+ + CoA + Acetaldehyde <=> NADH + Acetyl-CoA + H+  (unknownCompartment1)
   Genes: TGME49_222160 or TGME49_257480 or TGME49_270550
   Note: Included by getKEGGModelForOrganism (using HMMs)

2. salicylate,NADH:oxygen oxidoreductase (1-hydroxylating, decarboxylating)
   NADH + Oxygen + H+ + Salicylate <=> H2O + NAD+ + CO2 + Catechol  (unknownCompartment1)
   Genes: TGME49_232540 or TGME49_207965 or TGME49_220360
   Note: Included by getKEGGModelForOrganism (using HMMs)

3. 1,1,1-trichloro-2,2-bis(4-chlorophenyl)ethane chloride-lyase
   DDT <=> Hydrochloric acid + 1,1-Dichloro-2,2-bis(4-chlorophenyl)ethylene  (unknownCompartment1)
   Genes: TGME49_315770
   Note: Included by getKEGGModelForOrganism (using HMMs)

4. rxn06905
   H2O + 6-Oxo-2-hydroxy-7-(4'-chlorophenyl)-3,8,8-trichloroocta-2E,4E,7E-trienoate <=> 2-(4'-Chlorophenyl)-3,3-dichloropropenoate + 2-Hydroxy-3-chloropenta-2,4-dienoate  (unknownCompartment1)
   Genes: TGME49_315770
   Note: Included by getKEGGModelForOrganism (using HMMs)

5. R12025
   NAD+ + cis-3-[2,2-Dichloro-1-(4-chlorophenyl)vinyl]-6-chlorocyclohexa-3,5-diene-1,2-diol <=> NADH + H+ + 1,1-Dichloro-2-(dihydroxy-4'-chlorophenyl)-2-(4'-chlorophenyl)ethylene  (unknownCompartment1)
   Genes: TGME49_315770
   Note: Included by getKEGGModelForOrganism (using HMMs)

Genes: TGME49_222160, TGME49_257480, TGME49_270550, TGME49_232540, TGME49_207965, TGME49_220360, TGME49_315770

Subsystem: Dioxin degradation